Transport, extracellular in an organism or community that the file does not name (part 1 of 2)
Subsystem of Model Exported from COBRA Toolbox (Rimmi-K/chkn26), a genome-scale metabolic model of an organism or community that the file does not name. It holds 274 reactions and 157 genes.

1. Sodium transport (uniport)
   Sodium [unknownCompartment2] <-> Sodium [cytosol]
   Genes: 112530700 or 395496 or 431544

2. Iodide uniport
   iodide [unknownCompartment2] <-> iodide [cytosol]
   Genes: 417932

3. Nicotinate Transport by Smct1
   Sodium [unknownCompartment2] + Nicotinate [unknownCompartment2] <-> Nicotinate [cytosol] + Sodium [cytosol]
   Genes: 417932

4. L-methionine transport in via sodium symport
   Sodium [unknownCompartment2] + L-Methionine [unknownCompartment2] -> L-methionine [cytosol] + Sodium [cytosol]
   Genes: 417806 or 100857521 or 417807 or 416328 or (420971 and 418622) or (420971 and 418623)

5. L-methionine transport via diffusion (extracellular to cytosol)
   L-Methionine [unknownCompartment2] <-> L-methionine [cytosol]
   Genes: 417557

6. L-asparagine transport in via sodium symport
   Sodium [unknownCompartment2] + L-Asparagine [unknownCompartment2] -> L-asparagine [cytosol] + Sodium [cytosol]
   Genes: 417806 or 100857521 or 417807 or 416328 or (420971 and 418622) or (420971 and 418623)

7. Asparagine transport (Na, H coupled)
   H+ [cytosol] + 2 Sodium [unknownCompartment2] + L-Asparagine [unknownCompartment2] <-> H+ [unknownCompartment2] + L-asparagine [cytosol] + 2 Sodium [cytosol]
   Genes: 429200

8. Pyruvate Transport by Smct1
   Sodium [unknownCompartment2] + Pyruvate [unknownCompartment2] <-> pyruvate [cytosol] + Sodium [cytosol]
   Genes: 417932

9. Pyruvate transport in via proton symport
   H+ [unknownCompartment2] + Pyruvate [unknownCompartment2] <-> H+ [cytosol] + pyruvate [cytosol]
   Genes: 395383 or 417815 or 416086 or 419875

10. L-lactate reversible transport via sodium symport
   Sodium [unknownCompartment2] + L-Lactate [unknownCompartment2] <-> (S)-lactate [cytosol] + Sodium [cytosol]
   Genes: 417932

11. L lactate reversible transport via proton symport
   H+ [unknownCompartment2] + L-Lactate [unknownCompartment2] <-> H+ [cytosol] + (S)-lactate [cytosol]
   Genes: 417815 or 416086 or 396041 or 419875 or 395383 or 770363

12. Na+/Proline-L symporter
   Sodium [unknownCompartment2] + L-Proline [unknownCompartment2] -> L-proline [cytosol] + Sodium [cytosol]
   Genes: 417806 or 100857521 or 417807 or 416328 or (420971 and 418622) or (420971 and 418623)

13. L proline reversible transport via proton symport
   H+ [unknownCompartment2] + L-Proline [unknownCompartment2] <-> H+ [cytosol] + L-proline [cytosol]
   Genes: 770250

14. Transport of Proline via Pat4
   L-Proline [unknownCompartment2] <-> L-proline [cytosol]
   Genes: 419007

15. Glycine transport via sodium symport
   Sodium [unknownCompartment2] + Glycine [unknownCompartment2] -> Glycine [cytosol] + Sodium [cytosol]
   Genes: 417806 or 100857521 or 417807 or 416328 or (420971 and 418622) or (420971 and 418623)

16. Glycine reversible transport via proton symport
   H+ [unknownCompartment2] + Glycine [unknownCompartment2] <-> H+ [cytosol] + Glycine [cytosol]
   Genes: 770250

17. GLYt7 LPAREN 211 RPAREN r
   Chloride [unknownCompartment2] + 2 Sodium [unknownCompartment2] + Glycine [unknownCompartment2] <-> Glycine [cytosol] + Chloride [cytosol] + 2 Sodium [cytosol]
   Genes: 424576

18. Bicarbonate transport (HCl/NaHCO3 exchange)
   H+ [cytosol] + Bicarbonate [unknownCompartment2] + Chloride [cytosol] + Sodium [unknownCompartment2] <-> H+ [unknownCompartment2] + Bicarbonate [cytosol] + Chloride [unknownCompartment2] + Sodium [cytosol]
   Genes: 424441 or 424188

19. Chloride transport via bicarbonate countertransport (2:1)
   Bicarbonate [cytosol] + 2 Chloride [unknownCompartment2] -> Bicarbonate [unknownCompartment2] + 2 Chloride [cytosol]
   Genes: 416012

20. Na+-K+-Cl- cotransport
   2 Chloride [unknownCompartment2] + Sodium [unknownCompartment2] + Potassium [unknownCompartment2] <-> 2 Chloride [cytosol] + Sodium [cytosol] + Potassium [cytosol]
   Genes: 415433 or 427123

21. K+-Cl- cotransport
   Chloride [unknownCompartment2] + Potassium [unknownCompartment2] <-> Chloride [cytosol] + Potassium [cytosol]
   Genes: 420797 or 421924 or 415715

22. Major Facilitator(MFS) TCDB:2.A.1.14.6
   Chloride [unknownCompartment2] <-> Chloride [cytosol]
   Genes: 10049619

23. Bicarbonate transport (Cl-/HCO3- exchange)
   Bicarbonate [unknownCompartment2] + Chloride [cytosol] <-> Bicarbonate [cytosol] + Chloride [unknownCompartment2]
   Genes: 395809 or 396532 or 424194

24. Na+-Cl- cotransport
   Chloride [unknownCompartment2] + Sodium [unknownCompartment2] -> Chloride [cytosol] + Sodium [cytosol]
   Genes: 415692

25. HMR 9604
   2 Chloride [unknownCompartment2] + 3 Sodium [unknownCompartment2] + 4-Aminobutanoate [unknownCompartment2] -> 4-Aminobutanoate [cytosol] + 2 Chloride [cytosol] + 3 Sodium [cytosol]
   Genes: 418147

26. HMR 9602
   2 Chloride [unknownCompartment2] + 3 Sodium [unknownCompartment2] + Beta-Alanine [unknownCompartment2] -> beta-alanine [cytosol] + 2 Chloride [cytosol] + 3 Sodium [cytosol]
   Genes: 418147

27. HMR 9603
   2 Chloride [unknownCompartment2] + 3 Sodium [unknownCompartment2] + Glycine betaine [unknownCompartment2] -> glycine betaine [cytosol] + 2 Chloride [cytosol] + 3 Sodium [cytosol]
   Genes: 418147

28. Transport of beta alanine into the intestinal cells by beta transport system
   Chloride [unknownCompartment2] + 2 Sodium [unknownCompartment2] + Beta-Alanine [unknownCompartment2] -> beta-alanine [cytosol] + Chloride [cytosol] + 2 Sodium [cytosol]
   Genes: 416041

29. Neurotransmitter:Sodium Symporter (Nss) Tcdb:2.A.22.3.3
   Chloride [unknownCompartment2] + Sodium [unknownCompartment2] + Taurine C2H7NO3S [unknownCompartment2] -> Taurine [cytosol] + Chloride [cytosol] + Sodium [cytosol]
   Genes: 416041

30. Transport of L-Alanine into the intestinal cells by ATB0 transporter
   Chloride [unknownCompartment2] + 2 Sodium [unknownCompartment2] + L-Alanine [unknownCompartment2] -> L-alanine [cytosol] + Chloride [cytosol] + 2 Sodium [cytosol]
   Genes: 100857521

31. Alanine transport (Na, H coupled)
   H+ [cytosol] + 2 Sodium [unknownCompartment2] + L-Alanine [unknownCompartment2] <-> L-alanine [cytosol] + H+ [unknownCompartment2] + 2 Sodium [cytosol]
   Genes: 429200

32. L-alanine/L-serine Na-dependent exchange (Ser-L in)
   L-alanine [cytosol] + Sodium [unknownCompartment2] + L-Serine [unknownCompartment2] -> L-serine [cytosol] + Sodium [cytosol] + L-Alanine [unknownCompartment2]
   Genes: 769612

33. Alanine-Sodium symporter
   Sodium [unknownCompartment2] + L-Alanine [unknownCompartment2] -> L-alanine [cytosol] + Sodium [cytosol]
   Genes: 417806 or 100857521 or 417807 or 416328 or (420971 and 418622) or (420971 and 418623)

34. L-alanine/L-cysteine Na-dependent exchange (Cys-L in)
   L-alanine [cytosol] + Sodium [unknownCompartment2] + L-Cysteine [unknownCompartment2] -> L-cysteine [cytosol] + Sodium [cytosol] + L-Alanine [unknownCompartment2]
   Genes: 769612

35. L-alanine/L-cysteine Na-dependent exchange (Ala-L in)
   L-cysteine [cytosol] + Sodium [unknownCompartment2] + L-Alanine [unknownCompartment2] -> L-alanine [cytosol] + Sodium [cytosol] + L-Cysteine [unknownCompartment2]
   Genes: 769612

36. L-alanine/L-threonine Na-dependent exchange (Thr-L in)
   L-alanine [cytosol] + Sodium [unknownCompartment2] + L-Threonine [unknownCompartment2] -> L-Threonine [cytosol] + Sodium [cytosol] + L-Alanine [unknownCompartment2]
   Genes: 769612

37. L-alanine/L-serine Na-dependent exchange (Ala-L in)
   L-serine [cytosol] + Sodium [unknownCompartment2] + L-Alanine [unknownCompartment2] -> L-alanine [cytosol] + Sodium [cytosol] + L-Serine [unknownCompartment2]
   Genes: 769612

38. Transport of Alanine via Pat4
   L-Alanine [unknownCompartment2] <-> L-alanine [cytosol]
   Genes: 419007

39. L alanine reversible transport via proton symport
   H+ [unknownCompartment2] + L-Alanine [unknownCompartment2] <-> H+ [cytosol] + L-alanine [cytosol]
   Genes: 770250

40. L-serine via sodium symport
   Sodium [unknownCompartment2] + L-Serine [unknownCompartment2] -> L-serine [cytosol] + Sodium [cytosol]
   Genes: 417806 or 100857521 or 417807 or 416328 or (420971 and 418622) or (420971 and 418623)

41. L-serine/L-cysteine Na-dependent exchange (Cys-L in)
   L-serine [cytosol] + Sodium [unknownCompartment2] + L-Cysteine [unknownCompartment2] -> L-cysteine [cytosol] + Sodium [cytosol] + L-Serine [unknownCompartment2]
   Genes: 769612

42. L-serine/L-cysteine Na-dependent exchange (Ser-L in)
   L-cysteine [cytosol] + Sodium [unknownCompartment2] + L-Serine [unknownCompartment2] -> L-serine [cytosol] + Sodium [cytosol] + L-Cysteine [unknownCompartment2]
   Genes: 769612

43. L-cysteine reversible transport via sodium symport
   Sodium [unknownCompartment2] + L-Cysteine [unknownCompartment2] -> L-cysteine [cytosol] + Sodium [cytosol]
   Genes: 100857521 or 417807 or (420971 and 418622) or (420971 and 418623)

44. L-cysteine/L-threonine Na-dependent exchange (Thr-L in)
   L-cysteine [cytosol] + Sodium [unknownCompartment2] + L-Threonine [unknownCompartment2] -> L-Threonine [cytosol] + Sodium [cytosol] + L-Cysteine [unknownCompartment2]
   Genes: 769612

45. L-cysteine/L-threonine Na-dependent exchange (Cys-L in)
   L-Threonine [cytosol] + Sodium [unknownCompartment2] + L-Cysteine [unknownCompartment2] -> L-cysteine [cytosol] + Sodium [cytosol] + L-Threonine [unknownCompartment2]
   Genes: 769612

46. L-cysteine transport via diffusion (extracellular to cytosol)
   L-Cysteine [unknownCompartment2] <-> L-cysteine [cytosol]
   Genes: 417557

47. L-cysteine/L-glutamine reversible exchanger
   L-glutamine [cytosol] + L-Cysteine [unknownCompartment2] <-> L-cysteine [cytosol] + L-Glutamine [unknownCompartment2]
   Genes: 415774 or 415832

48. L-glutamine reversible transport via sodium symport
   Sodium [unknownCompartment2] + L-Glutamine [unknownCompartment2] -> L-glutamine [cytosol] + Sodium [cytosol]
   Genes: 417806 or 100857521 or 417807 or 416328 or (420971 and 418622) or (420971 and 418623)

49. Glutamine transport (Na, H coupled)
   H+ [cytosol] + 2 Sodium [unknownCompartment2] + L-Glutamine [unknownCompartment2] <-> L-glutamine [cytosol] + H+ [unknownCompartment2] + 2 Sodium [cytosol]
   Genes: 429200

50. L-threonine  via sodium symport
   Sodium [unknownCompartment2] + L-Threonine [unknownCompartment2] -> L-Threonine [cytosol] + Sodium [cytosol]
   Genes: 417806 or 100857521 or 417807 or 416328 or (420971 and 418622) or (420971 and 418623)

51. L-alanine/L-threonine Na-dependent exchange (Ala-L in)
   L-Threonine [cytosol] + Sodium [unknownCompartment2] + L-Alanine [unknownCompartment2] -> L-alanine [cytosol] + Sodium [cytosol] + L-Threonine [unknownCompartment2]
   Genes: 769612

52. L-serine/L-threonine Na-dependent exchange (Thr-L in)
   L-serine [cytosol] + Sodium [unknownCompartment2] + L-Threonine [unknownCompartment2] -> L-Threonine [cytosol] + Sodium [cytosol] + L-Serine [unknownCompartment2]
   Genes: 769612

53. L-serine/L-threonine Na-dependent exchange (Ser-L in)
   L-Threonine [cytosol] + Sodium [unknownCompartment2] + L-Serine [unknownCompartment2] -> L-serine [cytosol] + Sodium [cytosol] + L-Threonine [unknownCompartment2]
   Genes: 769612

54. Major Facilitator(MFS) TCDB:2.A.1.44.1
   L-Serine [unknownCompartment2] <-> L-serine [cytosol]

55. Major Facilitator(MFS) TCDB:2.A.1.44.1
   L-Threonine [unknownCompartment2] <-> L-Threonine [cytosol]

56. Transport of L-Serine into the intestinal cells by ATB0 transporter
   Chloride [unknownCompartment2] + 2 Sodium [unknownCompartment2] + L-Serine [unknownCompartment2] -> L-serine [cytosol] + Chloride [cytosol] + 2 Sodium [cytosol]
   Genes: 100857521

57. Transport of L-Cysteine into the intestinal cells by ATB0 transporter
   Chloride [unknownCompartment2] + 2 Sodium [unknownCompartment2] + L-Cysteine [unknownCompartment2] -> L-cysteine [cytosol] + Chloride [cytosol] + 2 Sodium [cytosol]
   Genes: 100857521

58. exit of hydroxy-prloine across the basolateral surface of enterocytes
   trans-4-hydroxy-L-proline [cytosol] + Sodium [unknownCompartment2] + L-Alanine [unknownCompartment2] -> L-alanine [cytosol] + Sodium [cytosol] + trans-4-hydroxy-L-proline [unknownCompartment2]
   Genes: 769612

59. Transport of trans-4-hydroxy-L-proline
   trans-4-hydroxy-L-proline [unknownCompartment2] <-> trans-4-hydroxy-L-proline [unknownCompartment5]

60. Transport of L-Arginine into the intestinal cells by ATB0 transporter
   Chloride [unknownCompartment2] + 2 Sodium [unknownCompartment2] + L-Arginine [unknownCompartment2] -> L-argininium(1+) [cytosol] + Chloride [cytosol] + 2 Sodium [cytosol]
   Genes: 100857521

61. ARGtiDF
   L-Arginine [unknownCompartment2] <-> L-argininium(1+) [cytosol]
   Genes: 422213

62. Arginine/ornithine antiporter
   Ornithine [cytosol] + L-Arginine [unknownCompartment2] <-> L-argininium(1+) [cytosol] + Ornithine [unknownCompartment2]
   Genes: 415622

63. Y+LAT2 Utilized transport
   L-argininium(1+) [cytosol] + Sodium [unknownCompartment2] + L-Leucine [unknownCompartment2] -> L-leucine [cytosol] + Sodium [cytosol] + L-Arginine [unknownCompartment2]
   Genes: 415622

64. Arginine/Lysine exchanger (Arg in)
   L-lysinium(1+) [cytosol] + L-Arginine [unknownCompartment2] -> L-argininium(1+) [cytosol] + L-lysinium(1+) [unknownCompartment2]
   Genes: 415622

65. LYStiDF
   L-lysinium(1+) [unknownCompartment2] -> L-lysinium(1+) [cytosol]
   Genes: 417809 or 422213

66. Y+LAT2 Utilized transport
   Ornithine [cytosol] + L-lysinium(1+) [unknownCompartment2] <-> L-lysinium(1+) [cytosol] + Ornithine [unknownCompartment2]
   Genes: 415622

67. Transport of L-Lysine into the intestinal cells by ATB0 transporter
   L-lysinium(1+) [unknownCompartment2] + Chloride [unknownCompartment2] + 2 Sodium [unknownCompartment2] -> L-lysinium(1+) [cytosol] + Chloride [cytosol] + 2 Sodium [cytosol]
   Genes: 100857521

68. Amino Acid-Polyamine-Organocation (APC) TCDB:2.A.3.8.15
   L-leucine [cytosol] + L-lysinium(1+) [unknownCompartment2] -> L-lysinium(1+) [cytosol] + L-Leucine [unknownCompartment2]
   Genes: 415768

69. L-leucine transport in via sodium symport
   Sodium [unknownCompartment2] + L-Leucine [unknownCompartment2] -> L-leucine [cytosol] + Sodium [cytosol]
   Genes: 417806 or 100857521 or 417807 or 416328 or (420971 and 418622) or (420971 and 418623)

70. L-leucine transport via diffusion
   L-Leucine [unknownCompartment2] <-> L-leucine [cytosol]
   Genes: 417557

71. Transport of L-Cystine into the cell in exchange for L-Leucine by b0,+AT transporter at the apical surfaces of the membranes of small intestine and renal cells.
   L-leucine [cytosol] + L-cystine [unknownCompartment2] -> L-cystine [cytosol] + L-Leucine [unknownCompartment2]
   Genes: 415768 and 428569

72. Transport of L-Leucine into the intestinal cells by ATB0 transporter
   Chloride [unknownCompartment2] + 2 Sodium [unknownCompartment2] + L-Leucine [unknownCompartment2] -> L-leucine [cytosol] + Chloride [cytosol] + 2 Sodium [cytosol]
   Genes: 100857521

73. Amino Acid-Polyamine-Organocation (APC) TCDB:2.A.3.8.15
   L-leucine [cytosol] + L-Arginine [unknownCompartment2] -> L-argininium(1+) [cytosol] + L-Leucine [unknownCompartment2]
   Genes: 415768

74. Transport of L-Isoleucine into the intestinal cells by ATB0 transporter
   Chloride [unknownCompartment2] + 2 Sodium [unknownCompartment2] + L-Isoleucine [unknownCompartment2] -> L-isoleucine [cytosol] + Chloride [cytosol] + 2 Sodium [cytosol]
   Genes: 100857521

75. L-isoleucine transport via diffusion (extracellular to cytosol)
   L-Isoleucine [unknownCompartment2] <-> L-isoleucine [cytosol]
   Genes: 417557

76. Transport of L-Methionine into the intestinal cells by ATB0 transporter
   Chloride [unknownCompartment2] + 2 Sodium [unknownCompartment2] + L-Methionine [unknownCompartment2] -> L-methionine [cytosol] + Chloride [cytosol] + 2 Sodium [cytosol]
   Genes: 100857521

77. Transport of L-Valine into the intestinal cells by ATB0 transporter
   Chloride [unknownCompartment2] + 2 Sodium [unknownCompartment2] + L-Valine [unknownCompartment2] -> L-valine [cytosol] + Chloride [cytosol] + 2 Sodium [cytosol]
   Genes: 100857521

78. L-valine transport via diffusion (extracellular to cytosol)
   L-Valine [unknownCompartment2] <-> L-valine [cytosol]
   Genes: 417557

79. Transport of L-Tryptophan into the intestinal cells by ATB0 transporter
   Chloride [unknownCompartment2] + 2 Sodium [unknownCompartment2] + L-Tryptophan [unknownCompartment2] -> L-tryptophan [cytosol] + Chloride [cytosol] + 2 Sodium [cytosol]
   Genes: 100857521

80. Amino Acid-Polyamine-Organocation (APC) TCDB:2.A.3.8.1
   L-tyrosine [cytosol] + L-Tryptophan [unknownCompartment2] <-> L-Tyrosine [unknownCompartment2] + L-tryptophan [cytosol]
   Genes: 415832

81. L-tryptophan transport
   L-Tryptophan [unknownCompartment2] <-> L-tryptophan [cytosol]
   Genes: 419007 or 421753

82. Transport of L-Tyrosine into the cell and efflux of L-Phenylalanine out of the cell by LAT2 on the basolateral surfaces of kidney and intestine and Amino Acid-Polyamine-Organocation (APC) TCDB:2.A.3.8.1
   L-Tyrosine [unknownCompartment2] + L-phenylalanine [cytosol] <-> L-tyrosine [cytosol] + L-phenylalanine [unknownCompartment2]
   Genes: 415832

83. L-phenylalanine transport via diffusion (extracellular to cytosol)
   L-phenylalanine [unknownCompartment2] <-> L-phenylalanine [cytosol]
   Genes: 421753 or 417557

84. L-phenylalanine transport in via sodium symport
   L-phenylalanine [unknownCompartment2] + Sodium [unknownCompartment2] -> L-phenylalanine [cytosol] + Sodium [cytosol]
   Genes: 417807 or 422213 or 100857521 or 422730 or 770309 or 417806 or 418922 or 417809 or (420971 and (418622 or 418623))

85. L-tyrosine transport in via sodium symport
   L-Tyrosine [unknownCompartment2] + Sodium [unknownCompartment2] -> L-tyrosine [cytosol] + Sodium [cytosol]
   Genes: 100857521 or (420971 and 418622) or (420971 and 418623)

86. Transport of taurine into the intestinal cells by beta transport system
   Chloride [unknownCompartment2] + 2 Sodium [unknownCompartment2] + Taurine C2H7NO3S [unknownCompartment2] -> Taurine [cytosol] + Chloride [cytosol] + 2 Sodium [cytosol]
   Genes: 416041

87. HMR 9617
   Chloride [unknownCompartment2] + Sodium [unknownCompartment2] + L-Proline [unknownCompartment2] -> L-proline [cytosol] + Chloride [cytosol] + Sodium [cytosol]
   Genes: 424576

88. HMR 9620
   Choline [unknownCompartment2] + Chloride [unknownCompartment2] + Sodium [unknownCompartment2] -> Choline [cytosol] + Chloride [cytosol] + Sodium [cytosol]
   Genes: 414870

89. Choline uniport
   Choline [unknownCompartment2] <-> Choline [cytosol]
   Genes: 421583 or 421584 or 416328

90. Bicarbonate transport (Na/HCO3 1:2 cotransport)
   2 Bicarbonate [unknownCompartment2] + Sodium [unknownCompartment2] <-> 2 Bicarbonate [cytosol] + Sodium [cytosol]
   Genes: 425261 or 422649 or 769199

91. Na+/Ca2+-K+ exchange
   4 Sodium [cytosol] + Calcium [unknownCompartment2] + Potassium [unknownCompartment2] <-> 4 Sodium [unknownCompartment2] + Calcium [cytosol] + Potassium [cytosol]
   Genes: 772279 or 421244 or 414892 or 414891

92. Calcium / sodium antiporter (1:3), reversible
   3 Sodium [unknownCompartment2] + Calcium [cytosol] <-> 3 Sodium [cytosol] + Calcium [unknownCompartment2]
   Genes: 107057643 or 395759 or 395760

93. Calcium (Ca+2) transport via diffusion (extracellular to periplasm), EC 3.6.3.8
   Calcium [unknownCompartment2] <-> Calcium [cytosol]

94. Ca ATPase, EC 3.6.3.8
   ATP [cytosol] + H2O [cytosol] + Calcium [cytosol] -> ADP [cytosol] + phosphate [cytosol] + H+ [unknownCompartment2] + Calcium [unknownCompartment2]
   Genes: 374244 or 415958 or 419934

95. L-aspartate transport via Na, H symport and K antiport
   H+ [unknownCompartment2] + 3 Sodium [unknownCompartment2] + Potassium [cytosol] + L-Aspartate [unknownCompartment2] -> H+ [cytosol] + L-aspartate(1-) [cytosol] + 3 Sodium [cytosol] + Potassium [unknownCompartment2]
   Genes: 420057 or 427352 or 395443 or 423156 or 429106

96. Na+/K+ Exchanging ATPase, EC 3.6.3.9
   ATP [cytosol] + H2O [cytosol] + Sodium [cytosol] + Potassium [unknownCompartment2] -> ADP [cytosol] + H+ [cytosol] + phosphate [cytosol] + Sodium [unknownCompartment2] + Potassium [cytosol]
   Genes: 396529 or 422365 or (396549 and 396530) or 396529 or 396530 or (396529 and 396530) or (422365 and 396530) or 422365 or 396529

97. Glutamate transport via Na, H symport and K antiport
   H+ [unknownCompartment2] + L-glutamate(1-) [unknownCompartment2] + 3 Sodium [unknownCompartment2] + Potassium [cytosol] -> H+ [cytosol] + L-glutamate(1-) [cytosol] + 3 Sodium [cytosol] + Potassium [unknownCompartment2]
   Genes: 420057 or 427352 or 395443 or 423156 or 429106

98. H+/K+ gastric/non-gastric P-ATPase and ABC ATPase, EC 3.6.3.10
   ATP [cytosol] + H2O [cytosol] + Potassium [unknownCompartment2] -> ADP [cytosol] + phosphate [cytosol] + H+ [unknownCompartment2] + Potassium [cytosol]
   Genes: 386581

99. D-aspartate transport via Na, H symport and K antiport
   H+ [unknownCompartment2] + 3 Sodium [unknownCompartment2] + Potassium [cytosol] + D-Aspartate [unknownCompartment2] -> H+ [cytosol] + D-aspartate(1-) [cytosol] + 3 Sodium [cytosol] + Potassium [unknownCompartment2]
   Genes: 420057 or 427352 or 395443 or 423156 or 429106

100. Histidine transport (Na, H coupled)
   H+ [cytosol] + 2 Sodium [unknownCompartment2] + L-Histidine [unknownCompartment2] <-> H+ [unknownCompartment2] + L-histidine [cytosol] + 2 Sodium [cytosol]
   Genes: 429200

101. L-valine transport in via sodium symport
   Sodium [unknownCompartment2] + L-Valine [unknownCompartment2] -> L-valine [cytosol] + Sodium [cytosol]
   Genes: 100857521 or (420971 and 418622) or (420971 and 418623)

102. L-isoleucine transport in via sodium symport
   Sodium [unknownCompartment2] + L-Isoleucine [unknownCompartment2] -> L-isoleucine [cytosol] + Sodium [cytosol]
   Genes: 100857521 or (420971 and 418622) or (420971 and 418623)

103. L-histidine transport via diffusion (extracellular to cytosol)
   L-Histidine [unknownCompartment2] -> L-histidine [cytosol]
   Genes: 417809

104. Na+/glutamate symport
   L-glutamate(1-) [unknownCompartment2] + Sodium [unknownCompartment2] -> L-glutamate(1-) [cytosol] + Sodium [cytosol]
   Genes: 429200

105. L-tryptophan transport in via sodium symport
   Sodium [unknownCompartment2] + L-Tryptophan [unknownCompartment2] -> L-tryptophan [cytosol] + Sodium [cytosol]
   Genes: 100857521 or (420971 and 418622) or (420971 and 418623)

106. Exit of D-alanine from the enterocytes
   D-alanine [cytosol] -> D-alanine [unknownCompartment2]

107. HMR 9191
   D-serine [unknownCompartment2] -> D-serine [cytosol]
   Genes: 415774

108. HMR 6989
   iodide [unknownCompartment2] + Sodium [unknownCompartment2] -> Sodium [cytosol] + iodide [cytosol]
   Genes: 431544

109. Propionate Transport by Smct1
   Sodium [unknownCompartment2] + Propionate (n-C3:0) [unknownCompartment2] <-> propionate [cytosol] + Sodium [cytosol]
   Genes: 417932

110. Butyrate Transport by Smct1
   Sodium [unknownCompartment2] + Butyrate (n-C4:0) [unknownCompartment2] <-> Sodium [cytosol] + Butyrate (n-C4:0) [cytosol]
   Genes: 417932

111. Active transport
   acetate [unknownCompartment2] + Sodium [unknownCompartment2] -> acetate [cytosol] + Sodium [cytosol]

112. Glucose transport  uniport
   D-glucose [unknownCompartment2] <-> D-glucose [cytosol]
   Genes: 427704 or 422843 or 428971 or 421696 or 396130 or 425954 or 378802 or 396272 or 419206

113. glucose transport via sodium symport
   D-glucose [unknownCompartment2] + Sodium [unknownCompartment2] <-> D-glucose [cytosol] + Sodium [cytosol]
   Genes: 416562 or 112530700 or 770581 or 431338 or 424625

114. D-fructose transport in via uniport
   D-Fructose [unknownCompartment2] <-> D-Fructose [cytosol]
   Genes: 378802 or 396272 or 419438 or 427704

115. D-fructose transport  via sodium cotransport
   D-Fructose [unknownCompartment2] + Sodium [unknownCompartment2] <-> D-Fructose [cytosol] + Sodium [cytosol]
   Genes: 770581 or 424625

116. Urate export from cytosol
   Urate C5H4N4O3 [cytosol] -> Urate C5H4N4O3 [unknownCompartment2]
   Genes: 422843 or 428971

117. D-mannose transport via sodium cotransport
   D-Mannose [unknownCompartment2] + Sodium [unknownCompartment2] <-> D-Mannose [cytosol] + Sodium [cytosol]
   Genes: 770581 or 424625

118. Inositol transport via sodium symport
   2 Sodium [unknownCompartment2] + Myo-Inositol [unknownCompartment2] <-> myo-inositol [cytosol] + 2 Sodium [cytosol]
   Genes: 416562